PC (cumbof/muODE): glycolysis IV (plant cytosol)
Organism: an organism or community that the file does not name
37 reactions and 9 genes.

1. 2-phospho-D-glycerate hydro-lyase (phosphoenolpyruvate-forming), EC 4.2.1.11
   2-Phospho-D-glycerate ⇌ H2O + Phosphoenolpyruvate  (cytosol)
   KEGG R00658; MetaNetX MNXR97932

2. ATP:pyruvate 2-O-phosphotransferase, EC 2.7.1.40
   H+ + ADP + Phosphoenolpyruvate → Pyruvate + ATP  (cytosol)
   Genes: CP102288_1_1367
   KEGG R00200; MetaNetX MNXR103371

3. GTP:pyruvate 2-O-phosphotransferase, EC 2.7.1.40
   H+ + Phosphoenolpyruvate + GDP → Pyruvate + GTP  (cytosol)
   Genes: CP102288_1_1367
   KEGG R00430; MetaNetX MNXR100460

4. CTP:pyruvate 2-O-phosphotransferase, EC 2.7.1.40
   H+ + Phosphoenolpyruvate + CDP → Pyruvate + CTP  (cytosol)
   Genes: CP102288_1_1367
   KEGG R00572; MetaNetX MNXR103373

5. CTP:D-fructose-6-phosphate 1-phosphotransferase, EC 2.7.1.11
   CTP + D-fructose-6-phosphate → H+ + CDP + D-fructose-1,6-bisphosphate  (cytosol)
   Genes: CP102288_1_636
   KEGG R00767; MetaNetX MNXR106674

6. D-fructose-1,6-bisphosphate D-glyceraldehyde-3-phosphate-lyase (glycerone-phosphate-forming), EC 4.1.2.13
   D-fructose-1,6-bisphosphate ⇌ Glycerone-phosphate + Glyceraldehyde3-phosphate  (cytosol)
   Genes: CP102288_1_2763
   KEGG R01068; MetaNetX MNXR99459

7. D-glyceraldehyde-3-phosphate aldose-ketose-isomerase, EC 5.3.1.1
   Glyceraldehyde3-phosphate ⇌ Glycerone-phosphate  (cytosol)
   Genes: CP102288_1_142
   KEGG R01015; MetaNetX MNXR104918

8. Sedoheptulose 1,7-bisphosphate D-glyceraldehyde-3-phosphate-lyase, EC 4.1.2.13
   Sedoheptulose 1,7-bisphosphate ⇌ Glycerone-phosphate + D-Erythrose4-phosphate  (cytosol)
   Genes: CP102288_1_2763
   KEGG R01829; MetaNetX MNXR99461

9. D-Fructose 1-phosphate D-glyceraldehyde-3-phosphate-lyase, EC 4.1.2.13
   D-fructose-1-phosphate ⇌ Glycerone-phosphate + D-Glyceraldehyde  (cytosol)
   Genes: CP102288_1_2763
   KEGG R02568; MetaNetX MNXR99460

10. beta-D-fructose-1,6-bisphosphate D-glyceraldehyde-3-phosphate-lyase (glycerone-phosphate-forming), EC 4.1.2.13
   1,6-di-O-phosphonato-beta-D-fructofuranose ⇌ Glycerone-phosphate + Glyceraldehyde3-phosphate  (cytosol)
   Genes: CP102288_1_2763

11. D-glyceraldehyde 3-phosphate:NADP+ oxidoreductase, EC 1.2.1.9
   H2O + NADP + Glyceraldehyde3-phosphate → 2 H+ + NADPH + 3-Phosphoglycerate  (cytosol)
   KEGG R01058; MetaNetX MNXR106811

12. ATP:3-phospho-D-glycerate 1-phosphotransferase, EC 2.7.2.3
   ATP + 3-Phosphoglycerate ⇌ ADP + 1,3-Bisphospho-D-glycerate  (cytosol)
   Genes: CP102288_1_981
   KEGG R01512; MetaNetX MNXR102538

13. D-Glyceraldehyde-3-phosphate:NAD+ oxidoreductase(phosphorylating), EC 1.2.1.12
   Phosphate + NAD + Glyceraldehyde3-phosphate ⇌ H+ + NADH + 1,3-Bisphospho-D-glycerate  (cytosol)
   Genes: CP102288_1_344
   KEGG R01061; MetaNetX MNXR100040

14. 2-Phospho-D-glycerate 2,3-phosphomutase, EC 5.4.2.12
   2-Phospho-D-glycerate ⇌ 3-Phosphoglycerate  (cytosol)
   Genes: CP102288_1_1245 or CP102288_1_2573
   KEGG R01518; MetaNetX MNXR102547

15. CTP:Sedoheptulose 7-phosphate 1-phosphotransferase, EC 2.7.1.11
   CTP + Sedoheptulose7-phosphate → H+ + CDP + Sedoheptulose 1,7-bisphosphate  (cytosol)
   Genes: CP102288_1_636

16. CTP:D-Tagatose 6-phosphate 1-phosphotransferase, EC 2.7.1.11
   CTP + D-Tagatose 6-phosphate → H+ + CDP + D-Tagatose 1,6-biphosphate  (cytosol)
   Genes: CP102288_1_636
   KEGG R03237; MetaNetX MNXR108039

17. CTP:D-fructose-6-phosphate 1-phosphotransferase, EC 2.7.1.11
   CTP + 6-O-phosphonato-beta-D-fructofuranose → H+ + CDP + 1,6-di-O-phosphonato-beta-D-fructofuranose  (cytosol)
   Genes: CP102288_1_636

18. UTP:pyruvate 2-O-phosphotransferase, EC 2.7.1.40
   H+ + UDP + Phosphoenolpyruvate → Pyruvate + UTP  (cytosol)
   Genes: CP102288_1_1367
   KEGG R00659; MetaNetX MNXR103372

19. UTP:D-fructose-6-phosphate 1-phosphotransferase, EC 2.7.1.11
   UTP + D-fructose-6-phosphate → H+ + UDP + D-fructose-1,6-bisphosphate  (cytosol)
   Genes: CP102288_1_636
   KEGG R00769; MetaNetX MNXR106676

20. UTP:Sedoheptulose 7-phosphate 1-phosphotransferase, EC 2.7.1.11
   UTP + Sedoheptulose7-phosphate → H+ + UDP + Sedoheptulose 1,7-bisphosphate  (cytosol)
   Genes: CP102288_1_636

21. UTP:D-Tagatose 6-phosphate 1-phosphotransferase, EC 2.7.1.11
   UTP + D-Tagatose 6-phosphate → H+ + UDP + D-Tagatose 1,6-biphosphate  (cytosol)
   Genes: CP102288_1_636
   KEGG R03238; MetaNetX MNXR108040

22. UTP:D-fructose-6-phosphate 1-phosphotransferase, EC 2.7.1.11
   UTP + 6-O-phosphonato-beta-D-fructofuranose → H+ + UDP + 1,6-di-O-phosphonato-beta-D-fructofuranose  (cytosol)
   Genes: CP102288_1_636

23. ITP:pyruvate 2-O-phosphotransferase, EC 2.7.1.40
   H+ + Phosphoenolpyruvate + IDP → Pyruvate + ITP  (cytosol)
   Genes: CP102288_1_1367
   KEGG R00724; MetaNetX MNXR103374

24. ITP:D-fructose-6-phosphate 1-phosphotransferase, EC 2.7.1.11
   ITP + D-fructose-6-phosphate → H+ + IDP + D-fructose-1,6-bisphosphate  (cytosol)
   Genes: CP102288_1_636
   KEGG R00770; MetaNetX MNXR106677

25. ITP:Sedoheptulose 7-phosphate 1-phosphotransferase, EC 2.7.1.11
   ITP + Sedoheptulose7-phosphate → H+ + IDP + Sedoheptulose 1,7-bisphosphate  (cytosol)
   Genes: CP102288_1_636

26. ITP:D-Tagatose 6-phosphate 1-phosphotransferase, EC 2.7.1.11
   ITP + D-Tagatose 6-phosphate → H+ + IDP + D-Tagatose 1,6-biphosphate  (cytosol)
   Genes: CP102288_1_636
   KEGG R03239; MetaNetX MNXR108041

27. ITP:D-fructose-6-phosphate 1-phosphotransferase, EC 2.7.1.11
   ITP + 6-O-phosphonato-beta-D-fructofuranose → H+ + IDP + 1,6-di-O-phosphonato-beta-D-fructofuranose  (cytosol)
   Genes: CP102288_1_636

28. dATP:pyruvate 2-O-phosphotransferase, EC 2.7.1.40
   H+ + Phosphoenolpyruvate + dADP → Pyruvate + dATP  (cytosol)
   Genes: CP102288_1_1367
   KEGG R01138; MetaNetX MNXR97145

29. dGTP:pyruvate 2-O-phosphotransferase, EC 2.7.1.40
   H+ + Phosphoenolpyruvate + dGDP → Pyruvate + dGTP  (cytosol)
   Genes: CP102288_1_1367
   KEGG R01858; MetaNetX MNXR95613

30. NTP:pyruvate O2-phosphotransferase, EC 2.7.1.40
   H+ + Phosphoenolpyruvate + NDP → Pyruvate + NTP  (cytosol)
   Genes: CP102288_1_1367
   KEGG R02320; MetaNetX MNXR107441

31. ATP:D-fructose-6-phosphate 1-phosphotransferase, EC 2.7.1.11
   ATP + D-fructose-6-phosphate → H+ + ADP + D-fructose-1,6-bisphosphate  (cytosol)
   Genes: CP102288_1_636
   KEGG R00756; MetaNetX MNXR106666

32. diphosphate:D-fructose-6-phosphate 1-phosphotransferase, EC 2.7.1.90
   PPi + D-fructose-6-phosphate → H+ + Phosphate + D-fructose-1,6-bisphosphate  (cytosol)
   Genes: CP102288_1_636 or CP102288_1_846
   KEGG R00764; MetaNetX MNXR106672

33. ATP:Sedoheptulose 7-phosphate 1-phosphotransferase, EC 2.7.1.11
   ATP + Sedoheptulose7-phosphate → H+ + ADP + Sedoheptulose 1,7-bisphosphate  (cytosol)
   Genes: CP102288_1_636
   KEGG R01843; MetaNetX MNXR102510

34. ATP:D-tagatose-6-phosphate 1-phosphotransferase, EC 2.7.1.11
   ATP + D-Tagatose 6-phosphate → H+ + ADP + D-Tagatose 1,6-biphosphate  (cytosol)
   Genes: CP102288_1_636
   KEGG R03236; MetaNetX MNXR102509

35. 3-Phospho-D-erythronate hydro-lyase, EC 4.2.1.11
   3-Phospho-D-erythronate ⇌ H2O + Phosphoenol-4-deoxy-3-tetrulosonate  (cytosol)
   KEGG R04206; MetaNetX MNXR108733

36. diphosphate:beta-D-fructose-6-phosphate 1-phosphotransferase, EC 2.7.1.90
   PPi + 6-O-phosphonato-beta-D-fructofuranose → H+ + Phosphate + 1,6-di-O-phosphonato-beta-D-fructofuranose  (cytosol)
   Genes: CP102288_1_636 or CP102288_1_846

37. ATP:D-fructose-6-phosphate 1-phosphotransferase, EC 2.7.1.11
   ATP + 6-O-phosphonato-beta-D-fructofuranose → H+ + ADP + 1,6-di-O-phosphonato-beta-D-fructofuranose  (cytosol)
   Genes: CP102288_1_636